312175.13 (emmamglass/PATHGENN): Steroid biosynthesis
Organism: Leptospira interrogans serovar Bataviae
4 reactions and 3 genes.
The model file names no subsystems; reactions are grouped by the subsystem or pathway that their identifiers have in BiGG, VMH, KEGG or MetaCyc, so a group may be only a fragment of its pathway.
Identifiers like labr:CHH27_17525 are KEGG genes, often of other species, which seem to stand in for this genome's matching genes.

reaction | equation | compartment | EC | gene rule | PMID
5alpha-cholest-7-en-3beta-ol, NAD(P)H:oxygen 5-oxidoreductase | Episterol + NADP <=> 5-Dehydroepisterol + NADPH + H+ | cytosol | 1.14.21.6 | labr:CHH27_17525 or lst:LSS_15791 or hch:HCH_01597 | -
R07491 | Episterol <=> 2 H+ + 5-Dehydroepisterol | cytosol | 1.14.21.6, 1.3.3.- | labr:CHH27_17525 or lst:LSS_15791 or hch:HCH_01597 | -
rxn07317 | delta7-Avenasterol <=> 5-Dehydroavenasterol + 2 H+ | cytosol | 1.14.21.6 | labr:CHH27_17525 or lst:LSS_15791 or hch:HCH_01597 | -
Delta7-Sterol-C5(6)-Desaturase | Lathosterol + NADPH + O2 + H+ => Provitamin D3 + 2 H2O + NADP | cytosol | 1.14.21.6 | labr:CHH27_17525 or lst:LSS_15791 or hch:HCH_01597 | -